Tyrosine metabolism in Prevotella loescheii DSM 19665 = JCM 12249 = ATCC 15930
Subsystem of AGORA 1.03 Prevotella loescheii DSM 19665 = JCM 12249 = ATCC 15930, a genome-scale metabolic model of Prevotella loescheii DSM 19665 = JCM 12249 = ATCC 15930. It holds 4 reactions and 5 genes.

- L-Arogenate + Nicotinamide adenine dinucleotide <=> carbon dioxide + Nicotinamide adenine dinucleotide - reduced + L-tyrosine in the cytosol. Arogenate dehydrogenase (NAD+), encoded by 1122985.3.peg.1346.
- 2-Oxoglutarate + L-tyrosine <=> 3-(4-hydroxyphenyl)pyruvate + L-glutamate(1-) in the cytosol. Tyrosine Transaminase (EC 2.6.1.1, 2.6.1.5, 2.6.1.57), encoded by (g.29664.CDS.294 or g.29664.CDS.1368 or g.29664.CDS.1375) or g.29664.CDS.1368.
- Nicotinamide adenine dinucleotide + Prephenate => 3-(4-hydroxyphenyl)pyruvate + carbon dioxide + Nicotinamide adenine dinucleotide - reduced in the cytosol. prephenate dehydrogenase (EC 1.3.1.12), encoded by 1122985.3.peg.1346.
- Nicotinamide adenine dinucleotide phosphate + Prephenate => 3-(4-hydroxyphenyl)pyruvate + carbon dioxide + Nicotinamide adenine dinucleotide phosphate - reduced in the cytosol. PrephenateNADP+ oxidoreductase(decarboxylating) (EC 1.3.1.13), encoded by g.29664.CDS.1601.

Genes: 1122985.3.peg.1346, g.29664.CDS.1601, g.29664.CDS.294, g.29664.CDS.1368, g.29664.CDS.1375